One subsystem of AGORA2 Bacillus cereus Rock1 15, a genome-scale metabolic model of Bacillus cereus Rock1 15, version 2.01: 3 reactions and 5 genes.

1. 4-oxalocrotonate tautomerase, EC 5.3.2.6
   2-Hydroxymuconate ⇌ 4-Oxalocrotonate  (cytosol)
   Genes: BCERE0018_RS15725 or WP_001128308.1 or BCERE0018_RS25885

2. 1,2-dihydrodihydroxybenzoate dehydrogenase, EC 1.3.1.25
   cis-1,2-dihydroxycyclohexa-3,5-diene-1-carboxylate + NAD+ → Catechol + CO2 + H+ + NADH  (cytosol)
   Genes: WP_001048437.1

3. 4-carboxymuconolactone decarboxylase, EC 4.1.1.44
   2-Carboxy-2,5-dihydro-5-oxofuran-2-acetate + H+ → 5-Oxo-4,5-dihydrofuran-2-acetate + CO2  (cytosol)
   Genes: WP_000536676.1

Genes: BCERE0018_RS15725, WP_001128308.1, BCERE0018_RS25885, WP_001048437.1, WP_000536676.1

Subsystem: Benzoate degradation